One subsystem of metacyc_16_0_correct_with_REVERSE (sthiele/pyasp), a genome-scale metabolic model of an organism or community that the file does not name: 3 reactions.
The model file names no subsystems; reactions are grouped by the subsystem or pathway that their identifiers have in BiGG, VMH, KEGG or MetaCyc, so a group may be only a fragment of its pathway.

- a 1,2-diacyl-sn-glycerol 3-diphosphate: + H2O: H2O <=> a 1,2-diacyl-sn-glycerol-3-phosphate: + phosphate: HO4P + H+: H in the CCO-PERI-BAC. 1,2-diacyl-sn-glycerol 3-phosphate phosphohydrolase, no gene assigned.
- ATP: C10H12N5O13P3 + a 1,2-diacylglycerol: <=> H+: H + a 1,2-diacyl-sn-glycerol-3-phosphate: + ADP: C10H12N5O10P2 in the CCO-CYTOSOL. 1,2-diacylglycerol kinase (ambiguous), no gene assigned.
- a 1,2-diacyl-sn-glycerol 3-diphosphate: + H2O: H2O <=> a 1,2-diacyl-sn-glycerol-3-phosphate: + phosphate: HO4P + H+: H in the CCO-CYTOSOL. 1,2-diacyl-sn-glycerol 3-phosphate phosphohydrolase, no gene assigned.

Subsystem: phosphatidate metabolism, as a signaling molecule